# RNA polymerase - Lacticaseibacillus rhamnosus Lc 705
KEGG pathway lrl03020
Organism: Lacticaseibacillus rhamnosus Lc 705 (Prokaryotes > Bacteria > Bacilli > Lacticaseibacillus)
Genes are placed on KEGG's reference pathway by orthology. The organism may not use every step.
Class: Genetic Information Processing > Transcription

## Genes
* rpoB (LC705_02501): DNA-directed RNA polymerase, beta chain [K03043; EC 2.7.7.6]
* rpoC (LC705_02500): DNA-directed RNA polymerase, beta chain [K03046; EC 2.7.7.6]
* rpoA (LC705_02463): DNA-directed RNA polymerase, subunit alpha [K03040; EC 2.7.7.6]
* rpoZ (LC705_01654): DNA-directed RNA polymerase subunit omega [K03060; EC 2.7.7.6]
* LC705_02559: DNA-directed RNA polymerase, delta subunit [K03048]
